One subsystem of Model Exported from COBRA Toolbox (hongzhonglu/yeast_GEM_multi_omics_analysis), a genome-scale metabolic model of Saccharomyces cerevisiae S288C: 12 reactions and 11 genes.

- hydrogen cyanide + thiosulfate <-> 2 H+ + sulphite + thiocyanate in the cytoplasm. thiosulfate:cyanide sulfurtranserase, encoded by TUM1 or RDL1 or RDL2. added after new annotation (PR #142) | MetaNetX ID curated (PR #220) | model.S(606,3687) curated (PR #222)
- H2O + NAD + hypotaurine -> H+ + NADH + taurine in the cytoplasm. hypotaurine:NAD+ oxidoreductase, no gene assigned.
- FMNH2 + oxygen + 2-hydroxyethane-1-sulfonate -> FMN + glycolaldehyde + 2 H+ + H2O + sulphite in the cytoplasm. FMNH2-dependent alkanesulfonate monooxygenase, no gene assigned.
- 4 H+ + 3 NADPH + sulphite -> 3 H2O + hydrogen sulfide + 3 NADP(+) in the cytoplasm. sulfite reductase (NADPH2), encoded by MET10 and MET5. model.S(601,786) curated (PR #222)
- hydrogen sulfide + 2 oxygen -> H+ + sulphate in the cytoplasm. Hydrogen sulfide oxidation, no gene assigned. added after the Biolog update (PR #149); general sulfur metabolism_S Source
- ADP + H+ + sulphate -> 5'-adenylyl sulfate + phosphate in the cytoplasm. sulfate adenylyltransferase (ADP), encoded by APA1.
- 5'-adenylyl sulfate + ATP -> 3'-phospho-5'-adenylyl sulfate + ADP + H+ in the cytoplasm. adenylyl-sulfate kinase, encoded by MET14.
- 3'-phospho-5'-adenylyl sulfate + TRX1 -> adenosine 3',5'-bismonophosphate + H+ + sulphite + TRX1 disulphide in the cytoplasm. phosphoadenylyl-sulfate reductase (thioredoxin), encoded by (TRX2 and MET16) or (TRX1 and MET16). model.S(601,680) curated (PR #222)
- adenosine 3',5'-bismonophosphate + H2O -> AMP + phosphate in the cytoplasm. 3',5'-bisphosphate nucleotidase, encoded by MET22.
- TRX1 + 3-mercaptopyruvate <-> hydrogen sulfide + pyruvate + TRX1 disulphide in the cytoplasm. 3-mercaptopyruvate sulfurtransferase, encoded by TUM1. Sulfur volatiles curation (PR #296)
- H2O + trithionate <-> sulphate + thiosulfate in the cytoplasm. trithionate thiosulfohydrolase, no gene assigned. Sulfur volatiles curation (PR #296)
- 2-oxoglutarate + L-cysteine <-> L-glutamate + 3-mercaptopyruvate in the cytoplasm. L-cysteine:2-oxoglutarate aminotransferase, no gene assigned. Sulfur volatiles curation (PR #296)

Subsystem: Sulfur metabolism